ecModel_batch (SysBioChalmers/EnzymeConstrained_humanModels): Metabolism of xenobiotics by cytochrome P450 (part 4 of 4)
Organism: Homo sapiens
788 reactions and 114 genes.

585. (No7)
   1.9399e-07 prot_Q3SY77 [extracellular] + pmet_HMR_7065 [cytosol] -> 4-(methylnitrosamino)-1-(3-pyridyl)-1-butanol glucuronide [cytosol] + UDP [cytosol]
   Genes: UGT3A2

586. (No8)
   1.9399e-07 prot_P16662 [extracellular] + pmet_HMR_7065 [cytosol] -> 4-(methylnitrosamino)-1-(3-pyridyl)-1-butanol glucuronide [cytosol] + UDP [cytosol]
   Genes: UGT2B7

587. (No9)
   1.9399e-07 prot_Q9Y4X1 [extracellular] + pmet_HMR_7065 [cytosol] -> 4-(methylnitrosamino)-1-(3-pyridyl)-1-butanol glucuronide [cytosol] + UDP [cytosol]
   Genes: UGT2A1

588. (No10)
   1.9399e-07 prot_P54855 [extracellular] + pmet_HMR_7065 [cytosol] -> 4-(methylnitrosamino)-1-(3-pyridyl)-1-butanol glucuronide [cytosol] + UDP [cytosol]
   Genes: UGT2B15

589. (No11)
   1.9399e-07 prot_O75795 [extracellular] + pmet_HMR_7065 [cytosol] -> 4-(methylnitrosamino)-1-(3-pyridyl)-1-butanol glucuronide [cytosol] + UDP [cytosol]
   Genes: UGT2B17

590. (No12)
   1.9399e-07 prot_O75310 [extracellular] + pmet_HMR_7065 [cytosol] -> 4-(methylnitrosamino)-1-(3-pyridyl)-1-butanol glucuronide [cytosol] + UDP [cytosol]
   Genes: UGT2B11

591. (No13)
   1.9399e-07 prot_P35504 [extracellular] + pmet_HMR_7065 [cytosol] -> 4-(methylnitrosamino)-1-(3-pyridyl)-1-butanol glucuronide [cytosol] + UDP [cytosol]
   Genes: UGT1A5

592. (No14)
   1.9399e-07 prot_O60656 [extracellular] + pmet_HMR_7065 [cytosol] -> 4-(methylnitrosamino)-1-(3-pyridyl)-1-butanol glucuronide [cytosol] + UDP [cytosol]
   Genes: UGT1A9

593. (No15)
   1.9399e-07 prot_P22309 [extracellular] + pmet_HMR_7065 [cytosol] -> 4-(methylnitrosamino)-1-(3-pyridyl)-1-butanol glucuronide [cytosol] + UDP [cytosol]
   Genes: UGT1A1

594. (No16)
   1.9399e-07 prot_Q9HAW9 [extracellular] + pmet_HMR_7065 [cytosol] -> 4-(methylnitrosamino)-1-(3-pyridyl)-1-butanol glucuronide [cytosol] + UDP [cytosol]
   Genes: ENSG00000242366

595. (No17)
   1.9399e-07 prot_Q9HAW8 [extracellular] + pmet_HMR_7065 [cytosol] -> 4-(methylnitrosamino)-1-(3-pyridyl)-1-butanol glucuronide [cytosol] + UDP [cytosol]
   Genes: UGT1A10

596. (No18)
   1.9399e-07 prot_P35503 [extracellular] + pmet_HMR_7065 [cytosol] -> 4-(methylnitrosamino)-1-(3-pyridyl)-1-butanol glucuronide [cytosol] + UDP [cytosol]
   Genes: UGT1A3

597. (No19)
   1.9399e-07 prot_Q9HAW7 [extracellular] + pmet_HMR_7065 [cytosol] -> 4-(methylnitrosamino)-1-(3-pyridyl)-1-butanol glucuronide [cytosol] + UDP [cytosol]
   Genes: UGT1A7

598. (No20)
   1.9399e-07 prot_P22310 [extracellular] + pmet_HMR_7065 [cytosol] -> 4-(methylnitrosamino)-1-(3-pyridyl)-1-butanol glucuronide [cytosol] + UDP [cytosol]
   Genes: UGT1A4

599. (arm)
   4-(methylnitrosamino)-1-(3-pyridyl)-1-butanol + UDP-glucuronate -> pmet_HMR_7066  (cytosol)
   Genes: UGT2B10 or UGT2A3 or UGT2B28 or UGT3A1 or UGT2B4 or UGT1A6 or UGT3A2 or UGT2B7 or UGT2A1 or UGT2B15 or UGT2B17 or UGT2B11 or UGT1A5 or UGT1A9 or UGT1A1 or ENSG00000242366 or UGT1A10 or UGT1A3 or UGT1A7 or UGT1A4 or ENSG00000275190 or ENSG00000277132 or ENSG00000278216

600. (No1)
   1.9399e-07 prot_P36537 [extracellular] + pmet_HMR_7066 [cytosol] -> NNAL-N-glucuronide [cytosol] + UDP [cytosol]
   Genes: UGT2B10

601. (No2)
   1.9399e-07 prot_Q6UWM9 [extracellular] + pmet_HMR_7066 [cytosol] -> NNAL-N-glucuronide [cytosol] + UDP [cytosol]
   Genes: UGT2A3

602. (No3)
   1.9399e-07 prot_Q9BY64 [extracellular] + pmet_HMR_7066 [cytosol] -> NNAL-N-glucuronide [cytosol] + UDP [cytosol]
   Genes: UGT2B28

603. (No4)
   1.9399e-07 prot_Q6NUS8 [extracellular] + pmet_HMR_7066 [cytosol] -> NNAL-N-glucuronide [cytosol] + UDP [cytosol]
   Genes: UGT3A1

604. (No5)
   1.9399e-07 prot_P06133 [extracellular] + pmet_HMR_7066 [cytosol] -> NNAL-N-glucuronide [cytosol] + UDP [cytosol]
   Genes: UGT2B4

605. (No6)
   1.9399e-07 prot_P19224 [extracellular] + pmet_HMR_7066 [cytosol] -> NNAL-N-glucuronide [cytosol] + UDP [cytosol]
   Genes: UGT1A6

606. (No7)
   1.9399e-07 prot_Q3SY77 [extracellular] + pmet_HMR_7066 [cytosol] -> NNAL-N-glucuronide [cytosol] + UDP [cytosol]
   Genes: UGT3A2

607. (No8)
   1.9399e-07 prot_P16662 [extracellular] + pmet_HMR_7066 [cytosol] -> NNAL-N-glucuronide [cytosol] + UDP [cytosol]
   Genes: UGT2B7

608. (No9)
   1.9399e-07 prot_Q9Y4X1 [extracellular] + pmet_HMR_7066 [cytosol] -> NNAL-N-glucuronide [cytosol] + UDP [cytosol]
   Genes: UGT2A1

609. (No10)
   1.9399e-07 prot_P54855 [extracellular] + pmet_HMR_7066 [cytosol] -> NNAL-N-glucuronide [cytosol] + UDP [cytosol]
   Genes: UGT2B15

610. (No11)
   1.9399e-07 prot_O75795 [extracellular] + pmet_HMR_7066 [cytosol] -> NNAL-N-glucuronide [cytosol] + UDP [cytosol]
   Genes: UGT2B17

611. (No12)
   1.9399e-07 prot_O75310 [extracellular] + pmet_HMR_7066 [cytosol] -> NNAL-N-glucuronide [cytosol] + UDP [cytosol]
   Genes: UGT2B11

612. (No13)
   1.9399e-07 prot_P35504 [extracellular] + pmet_HMR_7066 [cytosol] -> NNAL-N-glucuronide [cytosol] + UDP [cytosol]
   Genes: UGT1A5

613. (No14)
   1.9399e-07 prot_O60656 [extracellular] + pmet_HMR_7066 [cytosol] -> NNAL-N-glucuronide [cytosol] + UDP [cytosol]
   Genes: UGT1A9

614. (No15)
   1.9399e-07 prot_P22309 [extracellular] + pmet_HMR_7066 [cytosol] -> NNAL-N-glucuronide [cytosol] + UDP [cytosol]
   Genes: UGT1A1

615. (No16)
   1.9399e-07 prot_Q9HAW9 [extracellular] + pmet_HMR_7066 [cytosol] -> NNAL-N-glucuronide [cytosol] + UDP [cytosol]
   Genes: ENSG00000242366

616. (No17)
   1.9399e-07 prot_Q9HAW8 [extracellular] + pmet_HMR_7066 [cytosol] -> NNAL-N-glucuronide [cytosol] + UDP [cytosol]
   Genes: UGT1A10

617. (No18)
   1.9399e-07 prot_P35503 [extracellular] + pmet_HMR_7066 [cytosol] -> NNAL-N-glucuronide [cytosol] + UDP [cytosol]
   Genes: UGT1A3

618. (No19)
   1.9399e-07 prot_Q9HAW7 [extracellular] + pmet_HMR_7066 [cytosol] -> NNAL-N-glucuronide [cytosol] + UDP [cytosol]
   Genes: UGT1A7

619. (No20)
   1.9399e-07 prot_P22310 [extracellular] + pmet_HMR_7066 [cytosol] -> NNAL-N-glucuronide [cytosol] + UDP [cytosol]
   Genes: UGT1A4

620. (No2)
   0.00069444 prot_P28845 [extracellular] + pmet_HMR_7059 [cytosol] -> 4-(methylnitrosamino)-1-(3-pyridyl)-1-butanol [cytosol] + NADP+ [cytosol]
   Genes: HSD11B1

621. (No3)
   0.0036075 prot_P52895 [extracellular] + pmet_HMR_7059 [cytosol] -> 4-(methylnitrosamino)-1-(3-pyridyl)-1-butanol [cytosol] + NADP+ [cytosol]
   Genes: AKR1C2

622. (No4)
   1.5518e-06 prot_P16152 [extracellular] + pmet_HMR_7059 [cytosol] -> 4-(methylnitrosamino)-1-(3-pyridyl)-1-butanol [cytosol] + NADP+ [cytosol]
   Genes: CBR1

623. (No5)
   1.5518e-06 prot_O75828 [extracellular] + pmet_HMR_7059 [cytosol] -> 4-(methylnitrosamino)-1-(3-pyridyl)-1-butanol [cytosol] + NADP+ [cytosol]
   Genes: CBR3

624. (No6)
   0.00019425 prot_Q04828 [extracellular] + pmet_HMR_7059 [cytosol] -> 4-(methylnitrosamino)-1-(3-pyridyl)-1-butanol [cytosol] + NADP+ [cytosol]
   Genes: AKR1C1

625. (No7)
   0.0036075 prot_P42330 [extracellular] + pmet_HMR_7059 [cytosol] -> 4-(methylnitrosamino)-1-(3-pyridyl)-1-butanol [cytosol] + NADP+ [cytosol]
   Genes: AKR1C3

626. (No8)
   0.0036075 prot_P17516 [extracellular] + pmet_HMR_7059 [cytosol] -> 4-(methylnitrosamino)-1-(3-pyridyl)-1-butanol [cytosol] + NADP+ [cytosol]
   Genes: AKR1C4

627. (arm)
   4-(n-nitrosomethylamino)-1-(3-pyridyl)-1-butanone + H+ + NADPH + O2 -> pmet_HMR_7060  (cytosol)
   Genes: CYP3A43 or CYP3A5 or CYP2C18 or CYP1B1 or CYP2C9 or CYP2C8 or CYP1A1 or CYP3A4 or CYP3A7 or CYP2C19 or CYP3A7-CYP3A51P

628. (No1)
   2.1786e-05 prot_Q9HB55 [extracellular] + pmet_HMR_7060 [cytosol] -> 4-[(hydroxymethyl)nitrosoamino]-1-(3-pyridinyl)-1-butanone [cytosol] + H2O [cytosol] + NADP+ [cytosol]
   Genes: CYP3A43

629. (No2)
   2.1786e-05 prot_P20815 [extracellular] + pmet_HMR_7060 [cytosol] -> 4-[(hydroxymethyl)nitrosoamino]-1-(3-pyridinyl)-1-butanone [cytosol] + H2O [cytosol] + NADP+ [cytosol]
   Genes: CYP3A5

630. (No3)
   2.1786e-05 prot_P33260 [extracellular] + pmet_HMR_7060 [cytosol] -> 4-[(hydroxymethyl)nitrosoamino]-1-(3-pyridinyl)-1-butanone [cytosol] + H2O [cytosol] + NADP+ [cytosol]
   Genes: CYP2C18

631. (No4)
   2.1786e-05 prot_Q16678 [extracellular] + pmet_HMR_7060 [cytosol] -> 4-[(hydroxymethyl)nitrosoamino]-1-(3-pyridinyl)-1-butanone [cytosol] + H2O [cytosol] + NADP+ [cytosol]
   Genes: CYP1B1

632. (No5)
   1.177e-05 prot_P11712 [extracellular] + pmet_HMR_7060 [cytosol] -> 4-[(hydroxymethyl)nitrosoamino]-1-(3-pyridinyl)-1-butanone [cytosol] + H2O [cytosol] + NADP+ [cytosol]
   Genes: CYP2C9

633. (No6)
   2.1786e-05 prot_P10632 [extracellular] + pmet_HMR_7060 [cytosol] -> 4-[(hydroxymethyl)nitrosoamino]-1-(3-pyridinyl)-1-butanone [cytosol] + H2O [cytosol] + NADP+ [cytosol]
   Genes: CYP2C8

634. (No7)
   2.1786e-05 prot_P04798 [extracellular] + pmet_HMR_7060 [cytosol] -> 4-[(hydroxymethyl)nitrosoamino]-1-(3-pyridinyl)-1-butanone [cytosol] + H2O [cytosol] + NADP+ [cytosol]
   Genes: CYP1A1

635. (No8)
   2.1786e-05 prot_P08684 [extracellular] + pmet_HMR_7060 [cytosol] -> 4-[(hydroxymethyl)nitrosoamino]-1-(3-pyridinyl)-1-butanone [cytosol] + H2O [cytosol] + NADP+ [cytosol]
   Genes: CYP3A4

636. (No9)
   2.1786e-05 prot_P24462 [extracellular] + pmet_HMR_7060 [cytosol] -> 4-[(hydroxymethyl)nitrosoamino]-1-(3-pyridinyl)-1-butanone [cytosol] + H2O [cytosol] + NADP+ [cytosol]
   Genes: CYP3A7

637. (No10)
   1.177e-05 prot_P33261 [extracellular] + pmet_HMR_7060 [cytosol] -> 4-[(hydroxymethyl)nitrosoamino]-1-(3-pyridinyl)-1-butanone [cytosol] + H2O [cytosol] + NADP+ [cytosol]
   Genes: CYP2C19

638. (arm)
   4-(n-nitrosomethylamino)-1-(3-pyridyl)-1-butanone + H+ + NADPH + O2 -> pmet_HMR_7061  (cytosol)
   Genes: CYP2D6 or CYP2E1 or CYP2A13 or CYP2A7 or CYP2A6 or ENSG00000272532 or ENSG00000275211 or ENSG00000280905 or ENSG00000282966 or ENSG00000283284

639. (No1)
   2.1786e-05 prot_P10635 [extracellular] + pmet_HMR_7061 [cytosol] -> 4-hydroxy-4-(methylnitrosoamino)-1-(3-pyridinyl)-1-butanone [cytosol] + H2O [cytosol] + NADP+ [cytosol]
   Genes: CYP2D6

640. (No2)
   1.177e-05 prot_P05181 [extracellular] + pmet_HMR_7061 [cytosol] -> 4-hydroxy-4-(methylnitrosoamino)-1-(3-pyridinyl)-1-butanone [cytosol] + H2O [cytosol] + NADP+ [cytosol]
   Genes: CYP2E1

641. (No3)
   2.1786e-05 prot_Q16696 [extracellular] + pmet_HMR_7061 [cytosol] -> 4-hydroxy-4-(methylnitrosoamino)-1-(3-pyridinyl)-1-butanone [cytosol] + H2O [cytosol] + NADP+ [cytosol]
   Genes: CYP2A13

642. (No4)
   2.1786e-05 prot_P20853 [extracellular] + pmet_HMR_7061 [cytosol] -> 4-hydroxy-4-(methylnitrosoamino)-1-(3-pyridinyl)-1-butanone [cytosol] + H2O [cytosol] + NADP+ [cytosol]
   Genes: CYP2A7

643. (No5)
   1.177e-05 prot_P11509 [extracellular] + pmet_HMR_7061 [cytosol] -> 4-hydroxy-4-(methylnitrosoamino)-1-(3-pyridinyl)-1-butanone [cytosol] + H2O [cytosol] + NADP+ [cytosol]
   Genes: CYP2A6

644. (arm)
   1-nitronaphthalene + 2 H+ + NADPH + O2 -> pmet_HMR_7078  (cytosol)
   Genes: CYP3A43 or CYP3A5 or CYP2C18 or CYP1B1 or CYP2C9 or CYP2C8 or CYP1A1 or CYP3A4 or CYP3A7 or CYP2C19 or CYP3A7-CYP3A51P

645. (No1)
   2.1786e-05 prot_Q9HB55 [extracellular] + pmet_HMR_7078 [cytosol] -> 1-nitronaphthalene-5,6-oxide [cytosol] + H2O [cytosol] + NADP+ [cytosol]
   Genes: CYP3A43

646. (No1)
   1-nitronaphthalene-5,6-oxide [cytosol] + H2O [cytosol] + 0.00020745 prot_P07099 [extracellular] -> 1-nitro-5,6-dihydroxy-dihydronaphthalene [cytosol]
   Genes: EPHX1

647. (No2)
   2.1786e-05 prot_P20815 [extracellular] + pmet_HMR_7078 [cytosol] -> 1-nitronaphthalene-5,6-oxide [cytosol] + H2O [cytosol] + NADP+ [cytosol]
   Genes: CYP3A5

648. (No3)
   2.1786e-05 prot_P33260 [extracellular] + pmet_HMR_7078 [cytosol] -> 1-nitronaphthalene-5,6-oxide [cytosol] + H2O [cytosol] + NADP+ [cytosol]
   Genes: CYP2C18

649. (No4)
   2.1786e-05 prot_Q16678 [extracellular] + pmet_HMR_7078 [cytosol] -> 1-nitronaphthalene-5,6-oxide [cytosol] + H2O [cytosol] + NADP+ [cytosol]
   Genes: CYP1B1

650. (No5)
   1.177e-05 prot_P11712 [extracellular] + pmet_HMR_7078 [cytosol] -> 1-nitronaphthalene-5,6-oxide [cytosol] + H2O [cytosol] + NADP+ [cytosol]
   Genes: CYP2C9

651. (No6)
   2.1786e-05 prot_P10632 [extracellular] + pmet_HMR_7078 [cytosol] -> 1-nitronaphthalene-5,6-oxide [cytosol] + H2O [cytosol] + NADP+ [cytosol]
   Genes: CYP2C8

652. (No7)
   2.1786e-05 prot_P04798 [extracellular] + pmet_HMR_7078 [cytosol] -> 1-nitronaphthalene-5,6-oxide [cytosol] + H2O [cytosol] + NADP+ [cytosol]
   Genes: CYP1A1

653. (No8)
   2.1786e-05 prot_P08684 [extracellular] + pmet_HMR_7078 [cytosol] -> 1-nitronaphthalene-5,6-oxide [cytosol] + H2O [cytosol] + NADP+ [cytosol]
   Genes: CYP3A4

654. (No9)
   2.1786e-05 prot_P24462 [extracellular] + pmet_HMR_7078 [cytosol] -> 1-nitronaphthalene-5,6-oxide [cytosol] + H2O [cytosol] + NADP+ [cytosol]
   Genes: CYP3A7

655. (No10)
   1.177e-05 prot_P33261 [extracellular] + pmet_HMR_7078 [cytosol] -> 1-nitronaphthalene-5,6-oxide [cytosol] + H2O [cytosol] + NADP+ [cytosol]
   Genes: CYP2C19

656. (arm)
   1-nitronaphthalene + 2 H+ + NADPH + O2 -> pmet_HMR_7082  (cytosol)
   Genes: CYP3A43 or CYP3A5 or CYP2C18 or CYP1B1 or CYP2C9 or CYP2C8 or CYP1A1 or CYP3A4 or CYP3A7 or CYP2C19 or CYP3A7-CYP3A51P

657. (No1)
   2.1786e-05 prot_Q9HB55 [extracellular] + pmet_HMR_7082 [cytosol] -> 1-nitronaphthalene-7,8-oxide [cytosol] + H2O [cytosol] + NADP+ [cytosol]
   Genes: CYP3A43

658. (No2)
   2.1786e-05 prot_P20815 [extracellular] + pmet_HMR_7082 [cytosol] -> 1-nitronaphthalene-7,8-oxide [cytosol] + H2O [cytosol] + NADP+ [cytosol]
   Genes: CYP3A5

659. (No3)
   2.1786e-05 prot_P33260 [extracellular] + pmet_HMR_7082 [cytosol] -> 1-nitronaphthalene-7,8-oxide [cytosol] + H2O [cytosol] + NADP+ [cytosol]
   Genes: CYP2C18

660. (No4)
   2.1786e-05 prot_Q16678 [extracellular] + pmet_HMR_7082 [cytosol] -> 1-nitronaphthalene-7,8-oxide [cytosol] + H2O [cytosol] + NADP+ [cytosol]
   Genes: CYP1B1

661. (No5)
   1.177e-05 prot_P11712 [extracellular] + pmet_HMR_7082 [cytosol] -> 1-nitronaphthalene-7,8-oxide [cytosol] + H2O [cytosol] + NADP+ [cytosol]
   Genes: CYP2C9

662. (No6)
   2.1786e-05 prot_P10632 [extracellular] + pmet_HMR_7082 [cytosol] -> 1-nitronaphthalene-7,8-oxide [cytosol] + H2O [cytosol] + NADP+ [cytosol]
   Genes: CYP2C8

663. (No7)
   2.1786e-05 prot_P04798 [extracellular] + pmet_HMR_7082 [cytosol] -> 1-nitronaphthalene-7,8-oxide [cytosol] + H2O [cytosol] + NADP+ [cytosol]
   Genes: CYP1A1

664. (No8)
   2.1786e-05 prot_P08684 [extracellular] + pmet_HMR_7082 [cytosol] -> 1-nitronaphthalene-7,8-oxide [cytosol] + H2O [cytosol] + NADP+ [cytosol]
   Genes: CYP3A4

665. (No9)
   2.1786e-05 prot_P24462 [extracellular] + pmet_HMR_7082 [cytosol] -> 1-nitronaphthalene-7,8-oxide [cytosol] + H2O [cytosol] + NADP+ [cytosol]
   Genes: CYP3A7

666. (No10)
   1.177e-05 prot_P33261 [extracellular] + pmet_HMR_7082 [cytosol] -> 1-nitronaphthalene-7,8-oxide [cytosol] + H2O [cytosol] + NADP+ [cytosol]
   Genes: CYP2C19

667. (arm)
   1,1-dichloroethylene + H+ + NADPH + O2 -> pmet_HMR_7088  (cytosol)
   Genes: CYP3A43 or CYP3A5 or CYP2C18 or CYP1B1 or CYP2C9 or CYP2C8 or CYP1A1 or CYP3A4 or CYP3A7 or CYP2C19 or CYP3A7-CYP3A51P

668. (No1)
   2.1786e-05 prot_Q9HB55 [extracellular] + pmet_HMR_7088 [cytosol] -> 2,2-dichloroacetaldehyde [cytosol] + H2O [cytosol] + NADP+ [cytosol]
   Genes: CYP3A43

669. (No2)
   2.1786e-05 prot_P20815 [extracellular] + pmet_HMR_7088 [cytosol] -> 2,2-dichloroacetaldehyde [cytosol] + H2O [cytosol] + NADP+ [cytosol]
   Genes: CYP3A5

670. (No3)
   2.1786e-05 prot_P33260 [extracellular] + pmet_HMR_7088 [cytosol] -> 2,2-dichloroacetaldehyde [cytosol] + H2O [cytosol] + NADP+ [cytosol]
   Genes: CYP2C18

671. (No4)
   2.1786e-05 prot_Q16678 [extracellular] + pmet_HMR_7088 [cytosol] -> 2,2-dichloroacetaldehyde [cytosol] + H2O [cytosol] + NADP+ [cytosol]
   Genes: CYP1B1

672. (No5)
   1.177e-05 prot_P11712 [extracellular] + pmet_HMR_7088 [cytosol] -> 2,2-dichloroacetaldehyde [cytosol] + H2O [cytosol] + NADP+ [cytosol]
   Genes: CYP2C9

673. (No6)
   2.1786e-05 prot_P10632 [extracellular] + pmet_HMR_7088 [cytosol] -> 2,2-dichloroacetaldehyde [cytosol] + H2O [cytosol] + NADP+ [cytosol]
   Genes: CYP2C8

674. (No7)
   2.1786e-05 prot_P04798 [extracellular] + pmet_HMR_7088 [cytosol] -> 2,2-dichloroacetaldehyde [cytosol] + H2O [cytosol] + NADP+ [cytosol]
   Genes: CYP1A1

675. (No8)
   2.1786e-05 prot_P08684 [extracellular] + pmet_HMR_7088 [cytosol] -> 2,2-dichloroacetaldehyde [cytosol] + H2O [cytosol] + NADP+ [cytosol]
   Genes: CYP3A4

676. (No9)
   2.1786e-05 prot_P24462 [extracellular] + pmet_HMR_7088 [cytosol] -> 2,2-dichloroacetaldehyde [cytosol] + H2O [cytosol] + NADP+ [cytosol]
   Genes: CYP3A7

677. (No10)
   1.177e-05 prot_P33261 [extracellular] + pmet_HMR_7088 [cytosol] -> 2,2-dichloroacetaldehyde [cytosol] + H2O [cytosol] + NADP+ [cytosol]
   Genes: CYP2C19

678. (No1)
   1,2-dibromoethane [cytosol] + NADPH [cytosol] + O2 [cytosol] + 1.177e-05 prot_P05181 [extracellular] -> 2-bromoacetaldehyde [cytosol] + H2O [cytosol] + hydrobromic acid [cytosol] + NADP+ [cytosol]
   Genes: CYP2E1

679. (arm)
   PAPS + PNP -> pmet_HMR_7688  (cytosol)
   Genes: SULT1A1 or SULT1A2 or SULT1A4 or SULT1A3

680. (No1)
   0.0022401 prot_P50225 [extracellular] + pmet_HMR_7688 [cytosol] -> 4-nitrophenyl-sulfate [cytosol] + PAP [cytosol]
   Genes: SULT1A1

681. (No2)
   0.0022401 prot_P50226 [extracellular] + pmet_HMR_7688 [cytosol] -> 4-nitrophenyl-sulfate [cytosol] + PAP [cytosol]
   Genes: SULT1A2

682. (No3)
   0.0022401 prot_P0DMN0 [extracellular] + pmet_HMR_7688 [cytosol] -> 4-nitrophenyl-sulfate [cytosol] + PAP [cytosol]
   Genes: SULT1A4

683. (No4)
   0.0022401 prot_P0DMM9 [extracellular] + pmet_HMR_7688 [cytosol] -> 4-nitrophenyl-sulfate [cytosol] + PAP [cytosol]
   Genes: SULT1A3

684. (arm)
   debrisoquin + H+ + NADPH + O2 -> pmet_HMR_8032  (cytosol)
   Genes: CYP2C9 or CYP2C19

685. (No1)
   1.177e-05 prot_P11712 [extracellular] + pmet_HMR_8032 [cytosol] -> 4-hydroxy-debrisoquine [cytosol] + H2O [cytosol] + NADP+ [cytosol]
   Genes: CYP2C9

686. (No2)
   1.177e-05 prot_P33261 [extracellular] + pmet_HMR_8032 [cytosol] -> 4-hydroxy-debrisoquine [cytosol] + H2O [cytosol] + NADP+ [cytosol]
   Genes: CYP2C19

687. (No1)
   H+ [cytosol] + NADPH [cytosol] + O2 [cytosol] + PNP [cytosol] + 1.177e-05 prot_P05181 [extracellular] -> 4-nitrocatechol [cytosol] + H2O [cytosol] + NADP+ [cytosol]
   Genes: CYP2E1

688. (arm)
   H+ + lauric acid + NADPH + O2 -> pmet_HMR_8036  (cytosol)
   Genes: CYP4A22 or CYP4A11

689. (No1)
   pmet_HMR_8036 [cytosol] + 0.00039683 prot_Q5TCH4 [extracellular] -> 12-hydroxydodecanoic acid [cytosol] + H2O [cytosol] + NADP+ [cytosol]
   Genes: CYP4A22

690. (No2)
   0.00039683 prot_Q02928 [extracellular] + pmet_HMR_8036 [cytosol] -> 12-hydroxydodecanoic acid [cytosol] + H2O [cytosol] + NADP+ [cytosol]
   Genes: CYP4A11

691. (arm)
   H+ + myristic acid + NADPH + O2 -> pmet_HMR_8037  (cytosol)
   Genes: CYP4A22 or CYP4A11

692. (No1)
   0.00033467 prot_Q5TCH4 [extracellular] + pmet_HMR_8037 [cytosol] -> 14-hydroxytetradecanoic acid [cytosol] + H2O [cytosol] + NADP+ [cytosol]
   Genes: CYP4A22

693. (No2)
   0.00033467 prot_Q02928 [extracellular] + pmet_HMR_8037 [cytosol] -> 14-hydroxytetradecanoic acid [cytosol] + H2O [cytosol] + NADP+ [cytosol]
   Genes: CYP4A11

694. (arm)
   H+ + NADPH + O2 + palmitate -> pmet_HMR_8038  (cytosol)
   Genes: CYP4A22 or CYP4A11

695. (No1)
   0.00033467 prot_Q5TCH4 [extracellular] + pmet_HMR_8038 [cytosol] -> 16-hydroxyhexadecanoic acid [cytosol] + H2O [cytosol] + NADP+ [cytosol]
   Genes: CYP4A22

696. (No2)
   0.00033467 prot_Q02928 [extracellular] + pmet_HMR_8038 [cytosol] -> 16-hydroxyhexadecanoic acid [cytosol] + H2O [cytosol] + NADP+ [cytosol]
   Genes: CYP4A11

697. (arm)
   coumarin + H+ + NADPH + O2 -> pmet_HMR_8040  (cytosol)
   Genes: CYP2A13 or CYP2A7 or CYP2A6

698. (No1)
   2.1786e-05 prot_Q16696 [extracellular] + pmet_HMR_8040 [cytosol] -> H2O [cytosol] + NADP+ [cytosol] + umbelliferone [cytosol]
   Genes: CYP2A13

699. (No2)
   2.1786e-05 prot_P20853 [extracellular] + pmet_HMR_8040 [cytosol] -> H2O [cytosol] + NADP+ [cytosol] + umbelliferone [cytosol]
   Genes: CYP2A7

700. (No3)
   1.177e-05 prot_P11509 [extracellular] + pmet_HMR_8040 [cytosol] -> H2O [cytosol] + NADP+ [cytosol] + umbelliferone [cytosol]
   Genes: CYP2A6

701. (No1)
   antipyrine [cytosol] + H+ [cytosol] + NADPH [cytosol] + 0.5 O2 [cytosol] + 2.1786e-05 prot_P33260 [extracellular] -> edaravone [cytosol] + methanol [cytosol] + NADP+ [cytosol]
   Genes: CYP2C18

702. (No1)
   H+ [cytosol] + NADPH [cytosol] + O2 [cytosol] + paclitaxel [cytosol] + 2.1786e-05 prot_P10632 [extracellular] -> 6-hydroxypaclitaxel [cytosol] + H2O [cytosol] + NADP+ [cytosol]
   Genes: CYP2C8

703. (No1)
   H+ [cytosol] + NADPH [cytosol] + O2 [cytosol] + tolbutamide [cytosol] + 1.177e-05 prot_P11712 [extracellular] -> 4-hydroxy-tolbutamide [cytosol] + H2O [cytosol] + NADP+ [cytosol]
   Genes: CYP2C9

704. (No1)
   H+ [cytosol] + NADPH [cytosol] + nifedipine [cytosol] + O2 [cytosol] + 2.1786e-05 prot_P08684 [extracellular] -> H2O [cytosol] + hydroxy-nifedipine [cytosol] + NADP+ [cytosol]
   Genes: CYP3A4

705. (No1)
   ebastine [endoplasmic reticulum] + H+ [endoplasmic reticulum] + NADPH [endoplasmic reticulum] + O2 [endoplasmic reticulum] + 2.1786e-05 prot_Q9HCS2 [extracellular] -> H2O [endoplasmic reticulum] + hydroxylated-ebastine [endoplasmic reticulum] + NADP+ [endoplasmic reticulum]
   Genes: CYP4F12

706. (arm)
   H+ + limonene + NADPH + O2 -> pmet_HMR_8596  (cytosol)
   Genes: CYP2C9 or CYP2C19

707. (No1)
   1.177e-05 prot_P11712 [extracellular] + pmet_HMR_8596 [cytosol] -> (-)-trans-carveol [cytosol] + H2O [cytosol] + NADP+ [cytosol]
   Genes: CYP2C9

708. (No2)
   1.177e-05 prot_P33261 [extracellular] + pmet_HMR_8596 [cytosol] -> (-)-trans-carveol [cytosol] + H2O [cytosol] + NADP+ [cytosol]
   Genes: CYP2C19

709. (arm)
   H+ + limonene + NADPH + O2 -> pmet_HMR_8598  (cytosol)
   Genes: CYP2C9 or CYP2C19

710. (No1)
   1.177e-05 prot_P11712 [extracellular] + pmet_HMR_8598 [cytosol] -> H2O [cytosol] + NADP+ [cytosol] + perillyl alcohol [cytosol]
   Genes: CYP2C9

711. (No2)
   1.177e-05 prot_P33261 [extracellular] + pmet_HMR_8598 [cytosol] -> H2O [cytosol] + NADP+ [cytosol] + perillyl alcohol [cytosol]
   Genes: CYP2C19

712. (arm)
   (+)-alpha-pinene + H+ + NADPH + O2 -> pmet_HMR_8601  (cytosol)
   Genes: CYP2C9 or CYP2C19

713. (No1)
   1.177e-05 prot_P11712 [extracellular] + pmet_HMR_8601 [cytosol] -> alpha-pinene-oxide [cytosol] + H2O [cytosol] + NADP+ [cytosol]
   Genes: CYP2C9

714. (No2)
   1.177e-05 prot_P33261 [extracellular] + pmet_HMR_8601 [cytosol] -> alpha-pinene-oxide [cytosol] + H2O [cytosol] + NADP+ [cytosol]
   Genes: CYP2C19

715. (arm)
   4-nitrophenyl-phosphate + H2O -> pmet_HMR_9569  (extracellular)
   Genes: ALDH3B1 or ACP3 or ACP5 or ACP2 or ACP4 or ACP1 or PXYLP1 or ALPL or ACP6 or ALPP or ALPG or ALPI or ALDH1A3

716. (No1)
   5.2411e-06 prot_P43353 + pmet_HMR_9569 -> Pi + PNP  (extracellular)
   Genes: ALDH3B1

717. (No2)
   9.6117e-07 prot_P15309 + pmet_HMR_9569 -> Pi + PNP  (extracellular)
   Genes: ACP3

718. (No3)
   1.1574e-06 prot_P13686 + pmet_HMR_9569 -> Pi + PNP  (extracellular)
   Genes: ACP5

719. (No4)
   1.1574e-06 prot_P11117 + pmet_HMR_9569 -> Pi + PNP  (extracellular)
   Genes: ACP2

720. (No5)
   1.1574e-06 prot_Q9BZG2 + pmet_HMR_9569 -> Pi + PNP  (extracellular)
   Genes: ACP4

721. (No6)
   1.0767e-06 prot_P24666 + pmet_HMR_9569 -> Pi + PNP  (extracellular)
   Genes: ACP1

722. (No7)
   2.8607e-07 prot_Q8TE99 + pmet_HMR_9569 -> Pi + PNP  (extracellular)
   Genes: PXYLP1

723. (No8)
   2.8607e-07 prot_P05186 + pmet_HMR_9569 -> Pi + PNP  (extracellular)
   Genes: ALPL

724. (No9)
   1.1574e-06 prot_Q9NPH0 + pmet_HMR_9569 -> Pi + PNP  (extracellular)
   Genes: ACP6

725. (No10)
   2.8607e-07 prot_P05187 + pmet_HMR_9569 -> Pi + PNP  (extracellular)
   Genes: ALPP

726. (No11)
   2.8607e-07 prot_P10696 + pmet_HMR_9569 -> Pi + PNP  (extracellular)
   Genes: ALPG

727. (No12)
   2.8607e-07 prot_P09923 + pmet_HMR_9569 -> Pi + PNP  (extracellular)
   Genes: ALPI

728. (No13)
   5.2411e-06 prot_P47895 + pmet_HMR_9569 -> Pi + PNP  (extracellular)
   Genes: ALDH1A3

729. HMR_7043
   bromobenzene-3,4-oxide -> 4-bromophenol  (cytosol)

730. (No1)
   4-bromophenol [cytosol] + H+ [cytosol] + NADPH [cytosol] + O2 [cytosol] + 1.177e-05 prot_P05181 [extracellular] -> 4-bromophenol-2,3-epoxide [cytosol] + H2O [cytosol] + NADP+ [cytosol]
   Genes: CYP2E1

731. (arm)
   bromobenzene + H+ + NADPH + O2 -> pmet_HMR_7040  (cytosol)
   Genes: CYP3A43 or CYP3A5 or CYP2C18 or CYP1B1 or CYP2C9 or CYP2C8 or CYP1A1 or CYP3A4 or CYP3A7 or CYP2C19 or CYP3A7-CYP3A51P

732. (No1)
   2.1786e-05 prot_Q9HB55 [extracellular] + pmet_HMR_7040 [cytosol] -> bromobenzene-3,4-oxide [cytosol] + H2O [cytosol] + NADP+ [cytosol]
   Genes: CYP3A43

733. (No1)
   bromobenzene-3,4-oxide [cytosol] + H2O [cytosol] + 0.00020745 prot_P07099 [extracellular] -> bromobenzene-3,4-dihydrodiol [cytosol]
   Genes: EPHX1

734. (No2)
   2.1786e-05 prot_P20815 [extracellular] + pmet_HMR_7040 [cytosol] -> bromobenzene-3,4-oxide [cytosol] + H2O [cytosol] + NADP+ [cytosol]
   Genes: CYP3A5

735. (No3)
   2.1786e-05 prot_P33260 [extracellular] + pmet_HMR_7040 [cytosol] -> bromobenzene-3,4-oxide [cytosol] + H2O [cytosol] + NADP+ [cytosol]
   Genes: CYP2C18

736. (No4)
   2.1786e-05 prot_Q16678 [extracellular] + pmet_HMR_7040 [cytosol] -> bromobenzene-3,4-oxide [cytosol] + H2O [cytosol] + NADP+ [cytosol]
   Genes: CYP1B1

737. (No5)
   1.177e-05 prot_P11712 [extracellular] + pmet_HMR_7040 [cytosol] -> bromobenzene-3,4-oxide [cytosol] + H2O [cytosol] + NADP+ [cytosol]
   Genes: CYP2C9

738. (No6)
   2.1786e-05 prot_P10632 [extracellular] + pmet_HMR_7040 [cytosol] -> bromobenzene-3,4-oxide [cytosol] + H2O [cytosol] + NADP+ [cytosol]
   Genes: CYP2C8

739. (No7)
   2.1786e-05 prot_P04798 [extracellular] + pmet_HMR_7040 [cytosol] -> bromobenzene-3,4-oxide [cytosol] + H2O [cytosol] + NADP+ [cytosol]
   Genes: CYP1A1

740. (No8)
   2.1786e-05 prot_P08684 [extracellular] + pmet_HMR_7040 [cytosol] -> bromobenzene-3,4-oxide [cytosol] + H2O [cytosol] + NADP+ [cytosol]
   Genes: CYP3A4

741. (No9)
   2.1786e-05 prot_P24462 [extracellular] + pmet_HMR_7040 [cytosol] -> bromobenzene-3,4-oxide [cytosol] + H2O [cytosol] + NADP+ [cytosol]
   Genes: CYP3A7

742. (No10)
   1.177e-05 prot_P33261 [extracellular] + pmet_HMR_7040 [cytosol] -> bromobenzene-3,4-oxide [cytosol] + H2O [cytosol] + NADP+ [cytosol]
   Genes: CYP2C19

743. (arm)
   bromobenzene + H+ + NADPH + O2 -> pmet_HMR_7048  (cytosol)
   Genes: CYP3A43 or CYP3A5 or CYP2C18 or CYP1B1 or CYP2C9 or CYP2C8 or CYP1A1 or CYP3A4 or CYP3A7 or CYP2C19 or CYP3A7-CYP3A51P

744. (No1)
   2.1786e-05 prot_Q9HB55 [extracellular] + pmet_HMR_7048 [cytosol] -> bromobenzene-2,3-oxide [cytosol] + H2O [cytosol] + NADP+ [cytosol]
   Genes: CYP3A43

745. (reversible) (arm)
   bromobenzene-2,3-oxide + H2O + NADP+ -> pmet_HMR_7048_REV  (cytosol)
   Genes: CYP3A43 or CYP3A5 or CYP2C18 or CYP1B1 or CYP2C9 or CYP2C8 or CYP1A1 or CYP3A4 or CYP3A7 or CYP2C19 or CYP3A7-CYP3A51P

746. (reversible) (No1)
   2.2694e-06 prot_Q9HB55 [extracellular] + pmet_HMR_7048_REV [cytosol] -> bromobenzene [cytosol] + H+ [cytosol] + NADPH [cytosol] + O2 [cytosol]
   Genes: CYP3A43

747. (reversible) (No2)
   2.2694e-06 prot_P20815 [extracellular] + pmet_HMR_7048_REV [cytosol] -> bromobenzene [cytosol] + H+ [cytosol] + NADPH [cytosol] + O2 [cytosol]
   Genes: CYP3A5

748. (reversible) (No3)
   2.2694e-06 prot_P33260 [extracellular] + pmet_HMR_7048_REV [cytosol] -> bromobenzene [cytosol] + H+ [cytosol] + NADPH [cytosol] + O2 [cytosol]
   Genes: CYP2C18

749. (reversible) (No4)
   2.2694e-06 prot_Q16678 [extracellular] + pmet_HMR_7048_REV [cytosol] -> bromobenzene [cytosol] + H+ [cytosol] + NADPH [cytosol] + O2 [cytosol]
   Genes: CYP1B1

750. (reversible) (No5)
   6.5669e-06 prot_P11712 [extracellular] + pmet_HMR_7048_REV [cytosol] -> bromobenzene [cytosol] + H+ [cytosol] + NADPH [cytosol] + O2 [cytosol]
   Genes: CYP2C9

751. (reversible) (No6)
   2.2694e-06 prot_P10632 [extracellular] + pmet_HMR_7048_REV [cytosol] -> bromobenzene [cytosol] + H+ [cytosol] + NADPH [cytosol] + O2 [cytosol]
   Genes: CYP2C8

752. (reversible) (No7)
   2.2694e-06 prot_P04798 [extracellular] + pmet_HMR_7048_REV [cytosol] -> bromobenzene [cytosol] + H+ [cytosol] + NADPH [cytosol] + O2 [cytosol]
   Genes: CYP1A1

753. (reversible) (No8)
   6.5669e-06 prot_P08684 [extracellular] + pmet_HMR_7048_REV [cytosol] -> bromobenzene [cytosol] + H+ [cytosol] + NADPH [cytosol] + O2 [cytosol]
   Genes: CYP3A4

754. (reversible) (No9)
   2.2694e-06 prot_P24462 [extracellular] + pmet_HMR_7048_REV [cytosol] -> bromobenzene [cytosol] + H+ [cytosol] + NADPH [cytosol] + O2 [cytosol]
   Genes: CYP3A7

755. (reversible) (No10)
   6.5669e-06 prot_P33261 [extracellular] + pmet_HMR_7048_REV [cytosol] -> bromobenzene [cytosol] + H+ [cytosol] + NADPH [cytosol] + O2 [cytosol]
   Genes: CYP2C19

756. (No2)
   2.1786e-05 prot_P20815 [extracellular] + pmet_HMR_7048 [cytosol] -> bromobenzene-2,3-oxide [cytosol] + H2O [cytosol] + NADP+ [cytosol]
   Genes: CYP3A5

757. (No3)
   2.1786e-05 prot_P33260 [extracellular] + pmet_HMR_7048 [cytosol] -> bromobenzene-2,3-oxide [cytosol] + H2O [cytosol] + NADP+ [cytosol]
   Genes: CYP2C18

758. (No4)
   2.1786e-05 prot_Q16678 [extracellular] + pmet_HMR_7048 [cytosol] -> bromobenzene-2,3-oxide [cytosol] + H2O [cytosol] + NADP+ [cytosol]
   Genes: CYP1B1

759. (No5)
   1.177e-05 prot_P11712 [extracellular] + pmet_HMR_7048 [cytosol] -> bromobenzene-2,3-oxide [cytosol] + H2O [cytosol] + NADP+ [cytosol]
   Genes: CYP2C9

760. (No6)
   2.1786e-05 prot_P10632 [extracellular] + pmet_HMR_7048 [cytosol] -> bromobenzene-2,3-oxide [cytosol] + H2O [cytosol] + NADP+ [cytosol]
   Genes: CYP2C8

761. (No7)
   2.1786e-05 prot_P04798 [extracellular] + pmet_HMR_7048 [cytosol] -> bromobenzene-2,3-oxide [cytosol] + H2O [cytosol] + NADP+ [cytosol]
   Genes: CYP1A1

762. (No8)
   2.1786e-05 prot_P08684 [extracellular] + pmet_HMR_7048 [cytosol] -> bromobenzene-2,3-oxide [cytosol] + H2O [cytosol] + NADP+ [cytosol]
   Genes: CYP3A4

763. (No9)
   2.1786e-05 prot_P24462 [extracellular] + pmet_HMR_7048 [cytosol] -> bromobenzene-2,3-oxide [cytosol] + H2O [cytosol] + NADP+ [cytosol]
   Genes: CYP3A7

764. (No10)
   1.177e-05 prot_P33261 [extracellular] + pmet_HMR_7048 [cytosol] -> bromobenzene-2,3-oxide [cytosol] + H2O [cytosol] + NADP+ [cytosol]
   Genes: CYP2C19

765. (arm)
   H2O + hypochlorite -> pmet_HMR_6535  (cytosol)
   Genes: PRDX6 or EPX or PXDN or PXDNL or LPO

766. (No1)
   1.3275e-08 prot_P30041 [extracellular] + pmet_HMR_6535 [cytosol] -> chloride [cytosol] + H+ [cytosol] + H2O2 [cytosol]
   Genes: PRDX6

767. (reversible) (arm)
   chloride + H+ + H2O2 -> pmet_HMR_6535_REV  (cytosol)
   Genes: PRDX6 or EPX or PXDN or PXDNL or LPO

768. (reversible) (No1)
   2.9026e-07 prot_P30041 [extracellular] + pmet_HMR_6535_REV [cytosol] -> H2O [cytosol] + hypochlorite [cytosol]
   Genes: PRDX6

769. (arm)
   H+ + hypochlorite + nitrite -> pmet_HMR_6536  (cytosol)
   Genes: PRDX6 or EPX or PXDN or PXDNL or LPO

770. (No1)
   1.3275e-08 prot_P30041 [extracellular] + pmet_HMR_6536 [cytosol] -> H2O [cytosol] + nitryl-chloride [cytosol]
   Genes: PRDX6

771. (reversible) (arm)
   H2O + nitryl-chloride -> pmet_HMR_6536_REV  (cytosol)
   Genes: PRDX6 or EPX or PXDN or PXDNL or LPO

772. (reversible) (No1)
   1.3275e-08 prot_P30041 [extracellular] + pmet_HMR_6536_REV [cytosol] -> H+ [cytosol] + hypochlorite [cytosol] + nitrite [cytosol]
   Genes: PRDX6

773. (reversible) (No2)
   2.0425e-05 prot_P11678 [extracellular] + pmet_HMR_6536_REV [cytosol] -> H+ [cytosol] + hypochlorite [cytosol] + nitrite [cytosol]
   Genes: EPX

774. (reversible) (No3)
   2.0425e-05 prot_Q92626 [extracellular] + pmet_HMR_6536_REV [cytosol] -> H+ [cytosol] + hypochlorite [cytosol] + nitrite [cytosol]
   Genes: PXDN

775. (reversible) (No4)
   2.0425e-05 prot_A1KZ92 [extracellular] + pmet_HMR_6536_REV [cytosol] -> H+ [cytosol] + hypochlorite [cytosol] + nitrite [cytosol]
   Genes: PXDNL

776. (reversible) (No5)
   2.0425e-05 prot_P22079 [extracellular] + pmet_HMR_6536_REV [cytosol] -> H+ [cytosol] + hypochlorite [cytosol] + nitrite [cytosol]
   Genes: LPO

777. (No2)
   2.0425e-05 prot_P11678 [extracellular] + pmet_HMR_6536 [cytosol] -> H2O [cytosol] + nitryl-chloride [cytosol]
   Genes: EPX

778. (No3)
   2.0425e-05 prot_Q92626 [extracellular] + pmet_HMR_6536 [cytosol] -> H2O [cytosol] + nitryl-chloride [cytosol]
   Genes: PXDN

779. (No4)
   2.0425e-05 prot_A1KZ92 [extracellular] + pmet_HMR_6536 [cytosol] -> H2O [cytosol] + nitryl-chloride [cytosol]
   Genes: PXDNL

780. (No5)
   2.0425e-05 prot_P22079 [extracellular] + pmet_HMR_6536 [cytosol] -> H2O [cytosol] + nitryl-chloride [cytosol]
   Genes: LPO

781. (reversible) (No2)
   4.5314e-05 prot_P11678 [extracellular] + pmet_HMR_6535_REV [cytosol] -> H2O [cytosol] + hypochlorite [cytosol]
   Genes: EPX

782. (reversible) (No3)
   4.5314e-05 prot_Q92626 [extracellular] + pmet_HMR_6535_REV [cytosol] -> H2O [cytosol] + hypochlorite [cytosol]
   Genes: PXDN

783. (reversible) (No4)
   4.5314e-05 prot_A1KZ92 [extracellular] + pmet_HMR_6535_REV [cytosol] -> H2O [cytosol] + hypochlorite [cytosol]
   Genes: PXDNL

784. (reversible) (No5)
   4.5314e-05 prot_P22079 [extracellular] + pmet_HMR_6535_REV [cytosol] -> H2O [cytosol] + hypochlorite [cytosol]
   Genes: LPO

785. (No2)
   2.0425e-05 prot_P11678 [extracellular] + pmet_HMR_6535 [cytosol] -> chloride [cytosol] + H+ [cytosol] + H2O2 [cytosol]
   Genes: EPX

786. (No3)
   2.0425e-05 prot_Q92626 [extracellular] + pmet_HMR_6535 [cytosol] -> chloride [cytosol] + H+ [cytosol] + H2O2 [cytosol]
   Genes: PXDN

787. (No4)
   2.0425e-05 prot_A1KZ92 [extracellular] + pmet_HMR_6535 [cytosol] -> chloride [cytosol] + H+ [cytosol] + H2O2 [cytosol]
   Genes: PXDNL

788. (No5)
   2.0425e-05 prot_P22079 [extracellular] + pmet_HMR_6535 [cytosol] -> chloride [cytosol] + H+ [cytosol] + H2O2 [cytosol]
   Genes: LPO